AGORA2 Lactobacillus delbrueckii subsp bulgaricus ATCC 11842: Purine synthesis
Organism: Lactobacillus delbrueckii subsp bulgaricus ATCC 11842
11 reactions and 11 genes.
Reactions are grouped by the subsystem they have in other AGORA2 strains.

1. adenylsuccinate lyase, EC 4.3.2.2
   N6-(1,2-Dicarboxyethyl)-AMP <-> AMP + Fumarate  (cytoplasm)
   Genes: 390333.10.peg.1326

2. adenylosuccinate lyase, EC 4.3.2.2
   (S)-2-[5-Amino-1-(5-phospho-D-ribosyl)imidazole-4-carboxamido]succinate <-> 5-Amino-1-(5-Phospho-D-ribosyl)imidazole-4-carboxamide + Fumarate  (cytoplasm)
   Genes: 390333.10.peg.1326

3. Phosphoribosylaminoimidazolecarboxamide Formyltransferase, EC 2.1.2.3
   10-Formyltetrahydrofolate + 5-Amino-1-(5-Phospho-D-ribosyl)imidazole-4-carboxamide <-> 5-Formamido-1-(5-phospho-D-ribosyl)imidazole-4-carboxamide + 5,6,7,8-Tetrahydrofolate  (cytoplasm)
   Genes: 390333.7.1289_12.peg

4. IMP Cyclohydrolase, EC 2.1.2.3, 3.5.4.10
   Water + IMP <-> 5-Formamido-1-(5-phospho-D-ribosyl)imidazole-4-carboxamide  (cytoplasm)
   Genes: 390333.7.1289_12.peg

5. Glutamine Phosphoribosyldiphosphate Amidotransferase, EC 2.4.2.14
   L-glutamine + Water + 5-Phospho-alpha-D-ribose 1-diphosphate -> L-glutamate + Diphosphate + 5-Phospho-beta-D-ribosylamine  (cytoplasm)
   Genes: 390333.7.1292.peg

6. phosphoribosylglycinamide synthetase, EC 6.3.4.13
   ATP + Glycine + 5-Phospho-beta-D-ribosylamine -> ADP + N1-(5-Phospho-D-ribosyl)glycinamide + proton + hydrogenphosphate  (cytoplasm)
   Genes: 390333.7.1288.peg

7. phosphoribosylglycinamide formyltransferase, irreversible, EC 2.1.2.2
   10-Formyltetrahydrofolate + N1-(5-Phospho-D-ribosyl)glycinamide -> N2-Formyl-N1-(5-phospho-D-ribosyl)glycinamide + proton + 5,6,7,8-Tetrahydrofolate  (cytoplasm)
   Genes: 390333.7.1290_3.peg

8. Phosphoribosylformylglycinamidine Synthase, EC 6.3.5.3
   ATP + N2-Formyl-N1-(5-phospho-D-ribosyl)glycinamide + L-glutamine + Water -> ADP + 2-(Formamido)-N1-(5-phospho-D-ribosyl)acetamidine + L-glutamate + proton + hydrogenphosphate  (cytoplasm)
   Genes: 390333.7.1293_5.peg or 390333.7.1294_6.peg or 390333.7.1295_7.peg

9. phosphoribosylaminoimidazole synthase, EC 6.3.3.1
   ATP + 2-(Formamido)-N1-(5-phospho-D-ribosyl)acetamidine -> ADP + 5-amino-1-(5-phospho-D-ribosyl)imidazole + 2 proton + hydrogenphosphate  (cytoplasm)
   Genes: 390333.7.1291_8.peg

10. Phosphoribosylaminoimidazole carboxylase, EC 4.1.1.21
   5-amino-1-(5-phospho-D-ribosyl)imidazole + ATP + Bicarbonate -> 5-amino-1-(5-phospho-D-ribosyl)imidazole-4-carboxylate + ADP + proton + hydrogenphosphate  (cytoplasm)
   Genes: 390333.7.1298_15.peg

11. phosphoribosylaminoimidazolesuccinocarboxamide synthase, EC 6.3.2.6
   5-amino-1-(5-phospho-D-ribosyl)imidazole-4-carboxylate + L-aspartate + ATP -> (S)-2-[5-Amino-1-(5-phospho-D-ribosyl)imidazole-4-carboxamido]succinate + ADP + proton + hydrogenphosphate  (cytoplasm)
   Genes: 390333.7.1296_10.peg

Genes: 390333.10.peg.1326, 390333.7.1289_12.peg, 390333.7.1298_15.peg, 390333.7.1290_3.peg, 390333.7.1292.peg, 390333.7.1288.peg, 390333.7.1291_8.peg, 390333.7.1296_10.peg, 390333.7.1293_5.peg, 390333.7.1294_6.peg, 390333.7.1295_7.peg